Drug metabolism - cytochrome P450 in Ligilactobacillus acidipiscis
Subsystem of Lactobacillus acidipiscis strain ACA-DC 1533 (Tjmoutinho/Lactobacillus), a genome-scale metabolic model of Ligilactobacillus acidipiscis. It holds 3 reactions and 4 genes.
The model file names no subsystems; reactions are grouped by the subsystem or pathway that their identifiers have in BiGG, VMH, KEGG or MetaCyc, so a group may be only a fragment of its pathway.

- NAD + 4-Hydroxy-5-phenyltetrahydro-1,3-oxazin-2-one <-> NADH + H+ + 5-Phenyl-1,3-oxazinane-2,4-dione in the cytosol. 4-hydroxy-5-phenyltetrahydro-1,3-oxazin-2-one:NAD+ oxidoreductase (EC 1.1.1.1), encoded by 89059_._5_._peg_._125 or 89059_._5_._peg_._2329 or 89059_._5_._peg_._669 or 89059_._5_._peg_._670.
- NADH + H+ + Aldophosphamide <-> NAD + Alcophosphamide in the cytosol. alcophosphamide:NAD+ oxidoreductase (EC 1.1.1.1), encoded by 89059_._5_._peg_._125 or 89059_._5_._peg_._2329 or 89059_._5_._peg_._669 or 89059_._5_._peg_._670.
- NAD + 2-Phenyl-1,3-propanediol monocarbamate <-> NADH + H+ + 3-Carbamoyl-2-phenylpropionaldehyde in the cytosol. 2-phenyl-1,3-propanediol monocarbamate:NAD+ oxidoreductase (EC 1.1.1.1), encoded by 89059_._5_._peg_._125 or 89059_._5_._peg_._2329 or 89059_._5_._peg_._669 or 89059_._5_._peg_._670.